Glycolysis / Gluconeogenesis in Bacillus subtilis subsp. subtilis str. 168
Subsystem of LiH2_transposed_filled_constrained (YahyaFarooqi/AntiGEM), a genome-scale metabolic model of Bacillus subtilis subsp. subtilis str. 168. It holds 11 reactions and 15 genes.
The model file names no subsystems; reactions are grouped by the subsystem or pathway that their identifiers have in BiGG, VMH, KEGG or MetaCyc, so a group may be only a fragment of its pathway.

reaction | equation | compartment | EC | gene rule | PMID
Glucose-6-phosphate isomerase | D-Glucose 6-phosphate → D-Fructose 6-phosphate | cytosol | 5.3.1.9 | pgi [BSU31350] | -
Phosphofructokinase | ATP + D-Fructose 6-phosphate → ADP + D-Fructose 1,6-bisphosphate + H+ | cytosol | 2.7.1.11 | pfkA [BSU29190] | -
Fructose-bisphosphate aldolase | D-Fructose 1,6-bisphosphate → Dihydroxyacetone phosphate + Glyceraldehyde 3-phosphate | cytosol | 4.1.2.13 | iolJ [BSU39670] or fbaA [BSU37120] | -
Triose-phosphate isomerase | Dihydroxyacetone phosphate → Glyceraldehyde 3-phosphate | cytosol | 5.3.1.1 | tpiA [BSU33920] | -
Glyceraldehyde-3-phosphate dehydrogenase | Glyceraldehyde 3-phosphate + Nicotinamide adenine dinucleotide + Phosphate → 3-Phospho-D-glyceroyl phosphate + H+ + Nicotinamide adenine dinucleotide - reduced | cytosol | 1.2.1.12, 1.2.1.59 | gapA [BSU33940] | -
Glyceraldehyde-3-phosphate dehydrogenase (NAD(P)+) (phosphorylating) | 3-Phospho-D-glyceroyl phosphate + H+ + Nicotinamide adenine dinucleotide phosphate - reduced → Glyceraldehyde 3-phosphate + Nicotinamide adenine dinucleotide phosphate + Phosphate | cytosol | 1.2.1.13, 1.2.1.59 | gapB [BSU29020] | -
Phosphoglycerate kinase | 3-Phospho-D-glyceroyl phosphate + ADP → 3-Phospho-D-glycerate + ATP | cytosol | 2.7.2.3 | pgk [BSU33930] | -
Phosphoglycerate mutase | 3-Phospho-D-glycerate → D-Glycerate 2-phosphate | cytosol | 5.4.2.1, 5.4.2.11, 5.4.2.12 | pgm [BSU33910] | -
Enolase | D-Glycerate 2-phosphate → H2O + Phosphoenolpyruvate | cytosol | 4.2.1.11 | eno [BSU33900] | -
Pyruvate kinase | ADP + H+ + Phosphoenolpyruvate → ATP + Pyruvate | cytosol | 2.7.1.40 | pyk [BSU29180] | -
Pyruvate dehydrogenase | Coenzyme A + Nicotinamide adenine dinucleotide + Pyruvate → Acetyl-CoA + CO2 + Nicotinamide adenine dinucleotide - reduced | cytosol | 1.8.1.4, 1.2.1.51, 1.2.4.1, 2.3.1.12 | pdhA [BSU14580] and pdhB [BSU14590] and pdhC [BSU14600] and pdhD [BSU14610] | -

Genes: iolJ, fbaA, gapA, gapB, eno, pgi, pyk, tpiA, pdhA, pdhB, pdhC, pdhD, pfkA, pgk, pgm